Pathway: Arginine and proline metabolism - Chlamydia muridarum Nigg CM972
KEGG pathway cmur00330
Organism: Chlamydia muridarum Nigg CM972 (Prokaryotes > Bacteria > Chlamydiota > Chlamydia)
Genes are placed on KEGG's reference pathway by orthology. The organism may not use every step.
Class: Metabolism > Amino acid metabolism

## Reactions
  L-Arginine => Agmatine. L-Arginine <=> Agmatine + CO2 (R00566, EC 4.1.1.19). Catalysed by arginine decarboxylase: Y015_03425.
  L-erythro-4-Hydroxyglutamate => (4R)-4-Hydroxy-2-oxoglutarate. L-erythro-4-Hydroxyglutamate + 2-Oxoglutarate <=> (4R)-4-Hydroxy-2-oxoglutarate + L-Glutamate (R05052, EC 2.6.1.1). Catalysed by aspartate aminotransferase: Y015_00030.
